Biosynthesis of nucleotide sugars - Geobacter pickeringii
KEGG pathway gpi01250
Organism: Geobacter pickeringii (Prokaryotes > Bacteria > Thermodesulfobacteriota > Geobacter)
The steps and any description are KEGG's general ones. This genome's genes are matched to them by orthology.
Class: Pathway map

[UDP-MurNAc biosynthesis, Fru-6P => UDP-MurNAc (module M00995, complete in this genome)]
Step 1: D-Fructose 6-phosphate => D-Glucosamine 6-phosphate. L-Glutamine + D-Fructose 6-phosphate <=> L-Glutamate + D-Glucosamine 6-phosphate (R00768, EC 2.6.1.16). Catalysed by glutamine---fructose-6-phosphate transaminase (isomerizing): GPICK_07640, GPICK_15365.
Step 2: D-Glucosamine 6-phosphate => alpha-D-Glucosamine 1-phosphate. alpha-D-Glucosamine 1-phosphate <=> D-Glucosamine 6-phosphate (R02060, EC 5.4.2.10). Catalysed by phosphoglucosamine mutase: glmM (GPICK_07050).
Step 3: alpha-D-Glucosamine 1-phosphate => N-Acetyl-alpha-D-glucosamine 1-phosphate. Acetyl-CoA + alpha-D-Glucosamine 1-phosphate <=> CoA + N-Acetyl-alpha-D-glucosamine 1-phosphate (R05332, EC 2.3.1.157). Catalysed by bifunctional UDP-N-acetylglucosamine pyrophosphorylase / glucosamine-1-phosphate N-acetyltransferase: glmU (GPICK_15360).
Step 4: N-Acetyl-alpha-D-glucosamine 1-phosphate => UDP-N-acetyl-alpha-D-glucosamine. UTP + N-Acetyl-alpha-D-glucosamine 1-phosphate <=> Diphosphate + UDP-N-acetyl-alpha-D-glucosamine (R00416, EC 2.7.7.23). Catalysed by bifunctional UDP-N-acetylglucosamine pyrophosphorylase / glucosamine-1-phosphate N-acetyltransferase: glmU.
Step 5: UDP-N-acetyl-alpha-D-glucosamine => UDP-N-acetyl-3-(1-carboxyvinyl)-D-glucosamine. Phosphoenolpyruvate + UDP-N-acetyl-alpha-D-glucosamine <=> UDP-N-acetyl-3-(1-carboxyvinyl)-D-glucosamine + Orthophosphate (R00660, EC 2.5.1.7). Catalysed by UDP-N-acetylglucosamine 1-carboxyvinyltransferase: GPICK_02205.
Step 6: UDP-N-acetyl-3-(1-carboxyvinyl)-D-glucosamine => UDP-N-acetylmuramate. UDP-N-acetylmuramate + NAD+ <=> UDP-N-acetyl-3-(1-carboxyvinyl)-D-glucosamine + NADH + H+ (R03191, EC 1.3.1.98). Catalysed by UDP-N-acetylmuramate dehydrogenase: GPICK_02370. Alternatively: UDP-N-acetylmuramate + NADP+ <=> UDP-N-acetyl-3-(1-carboxyvinyl)-D-glucosamine + NADPH + H+ (R03192, EC 1.3.1.98). Catalysed by UDP-N-acetylmuramate dehydrogenase: GPICK_02370.

[CMP-KDO biosynthesis, ribulose-5P => CMP-KDO (module M00063, complete in this genome)]
Step 1: D-Ribulose 5-phosphate => D-Arabinose 5-phosphate. D-Arabinose 5-phosphate <=> D-Ribulose 5-phosphate (R01530, EC 5.3.1.13). Catalysed by arabinose-5-phosphate isomerase: GPICK_06145.
Step 2: D-Arabinose 5-phosphate => 3-Deoxy-D-manno-octulosonate 8-phosphate. 3-Deoxy-D-manno-octulosonate 8-phosphate + Orthophosphate <=> Phosphoenolpyruvate + D-Arabinose 5-phosphate + H2O (R03254, EC 2.5.1.55). Catalysed by 2-dehydro-3-deoxyphosphooctonate aldolase (KDO 8-P synthase): GPICK_06140.
Step 3: 3-Deoxy-D-manno-octulosonate 8-phosphate => 3-Deoxy-D-manno-octulosonate. 3-Deoxy-D-manno-octulosonate 8-phosphate + H2O <=> 3-Deoxy-D-manno-octulosonate + Orthophosphate (R03350, EC 3.1.3.45). Catalysed by 3-deoxy-D-manno-octulosonate 8-phosphate phosphatase (KDO 8-P phosphatase): GPICK_06150.
Step 4: 3-Deoxy-D-manno-octulosonate => CMP-3-deoxy-D-manno-octulosonate. CTP + 3-Deoxy-D-manno-octulosonate <=> Diphosphate + CMP-3-deoxy-D-manno-octulosonate (R03351, EC 2.7.7.38). Catalysed by 3-deoxy-manno-octulosonate cytidylyltransferase (CMP-KDO synthetase): GPICK_06130.

[dTDP-L-Rha biosynthesis, Glc-1P => dTDP-L-Rha (module M00793, complete in this genome)]
Step 1: D-Glucose 1-phosphate => dTDP-glucose. dTTP + D-Glucose 1-phosphate <=> Diphosphate + dTDP-glucose (R02328, EC 2.7.7.24). Catalysed by glucose-1-phosphate thymidylyltransferase: GPICK_05295.
Step 2: dTDP-glucose => dTDP-4-oxo-6-deoxy-D-glucose. dTDP-glucose <=> dTDP-4-oxo-6-deoxy-D-glucose + H2O (R06513, EC 4.2.1.46). Catalysed by dTDP-glucose 4,6-dehydratase: GPICK_11740.
Step 3: dTDP-4-oxo-6-deoxy-D-glucose <=> dTDP-4-dehydro-beta-L-rhamnose (R06514, EC 5.1.3.13). Catalysed by dTDP-4-dehydrorhamnose 3,5-epimerase: GPICK_05300, GPICK_13260.
Step 4: dTDP-4-dehydro-beta-L-rhamnose => dTDP-L-rhamnose. dTDP-L-rhamnose + NADP+ <=> dTDP-4-dehydro-beta-L-rhamnose + NADPH + H+ (R02777, EC 1.1.1.133). Catalysed by dTDP-4-dehydrorhamnose reductase: GPICK_11735, GPICK_13255.

[UDP-L-FucNAc biosynthesis, UDP-GlcNAc => UDP-L-FucNAc (module M00923, complete in this genome)]
Step 1: UDP-N-acetyl-alpha-D-glucosamine => UDP-2-acetamido-2,6-dideoxy-beta-L-arabino-hexos-4-ulose. UDP-N-acetyl-alpha-D-glucosamine <=> UDP-2-acetamido-2,6-dideoxy-beta-L-arabino-hexos-4-ulose + H2O (R09697, EC 4.2.1.115). Catalysed by UDP-N-acetylglucosamine 4,6-dehydratase: GPICK_06380.
Step 2: UDP-2-acetamido-2,6-dideoxy-beta-L-arabino-hexos-4-ulose <=> UDP-2-acetamido-2,6-dideoxy-beta-L-lyxo-4-hexulose (R12553, EC 1.1.1.367). Catalysed by UDP-2-acetamido-2,6-beta-L-arabino-hexul-4-ose reductase: GPICK_06385.
Step 3: UDP-2-acetamido-2,6-dideoxy-beta-L-lyxo-4-hexulose => UDP-2-acetamido-2,6-dideoxy-beta-L-talose. UDP-2-acetamido-2,6-dideoxy-beta-L-lyxo-4-hexulose + NADPH + H+ <=> UDP-2-acetamido-2,6-dideoxy-beta-L-talose + NADP+ (R12552, EC 1.1.1.367). Catalysed by UDP-2-acetamido-2,6-beta-L-arabino-hexul-4-ose reductase: GPICK_06385.
Step 4: UDP-2-acetamido-2,6-dideoxy-beta-L-talose <=> UDP-N-acetyl-beta-L-fucosamine (R10676, EC 5.1.3.28). Catalysed by UDP-N-acetyl-L-fucosamine synthase: GPICK_06390.

[GDP-Man biosynthesis, Fru-6P => GDP-Man (module M01000, complete in this genome)]
Step 1: D-Fructose 6-phosphate <=> D-Mannose 6-phosphate. D-Mannose 6-phosphate <=> D-Fructose 6-phosphate (R00772, EC 5.3.1.8). Catalysed by mannose-6-phosphate isomerase: GPICK_11730.
Step 2: D-Mannose 6-phosphate <=> D-Mannose 1-phosphate (R01818, EC 5.4.2.8). Catalysed by mannose-1-phosphate guanylyltransferase / phosphomannomutase: GPICK_14565.
Step 3: D-Mannose 1-phosphate => GDP-mannose. GTP + D-Mannose 1-phosphate <=> Diphosphate + GDP-mannose (R00885, EC 2.7.7.13). Catalysed by mannose-1-phosphate guanylyltransferase: GPICK_11650; mannose-1-phosphate guanylyltransferase / phosphomannomutase: GPICK_14565.

[GDP-L-Fuc biosynthesis, GDP-Man => GDP-L-Fuc (module M01016, complete in this genome)]
Step 1: GDP-mannose => GDP-4-dehydro-6-deoxy-D-mannose. GDP-mannose <=> GDP-4-dehydro-6-deoxy-D-mannose + H2O (R00888, EC 4.2.1.47). Catalysed by GDPmannose 4,6-dehydratase: GPICK_10405, GPICK_13225, GPICK_13285.
Step 2: GDP-4-dehydro-6-deoxy-D-mannose => GDP-L-fucose. GDP-L-fucose + NADP+ <=> GDP-4-dehydro-6-deoxy-D-mannose + NADPH + H+ (R05692, EC 1.1.1.271). Catalysed by GDP-L-fucose synthase: GPICK_13280.

[UDP-GlcA/GalA biosynthesis, UDP-Glc => UDP-GlcA => UDP-GalA (module M00999, complete in this genome)]
Step 1: UDP-glucose => UDP-glucuronate. UDP-glucose + H2O + 2 NAD+ <=> UDP-glucuronate + 2 NADH + 2 H+ (R00286, EC 1.1.1.22). Catalysed by UDPglucose 6-dehydrogenase: GPICK_06555.
Step 2: UDP-glucuronate <=> UDP-D-galacturonate (R01385, EC 5.1.3.6). Catalysed by UDP-glucuronate 4-epimerase: GPICK_10380.

[UDP-Galf biosynthesis, UDP-Glc => UDP-Galf (module M01004, complete in this genome)]
Step 1: UDP-glucose <=> UDP-alpha-D-galactose (R00291, EC 5.1.3.2). Catalysed by UDP-glucose 4-epimerase: GPICK_07650, GPICK_10370.
Step 2: UDP-alpha-D-galactose <=> UDP-alpha-D-galactofuranose (R00505, EC 5.4.99.9). Catalysed by UDP-galactopyranose mutase: GPICK_08525.

[ADP-LDmanHep biosynthesis, sedoheptulose-7P => ADP-LDmanHep (module M00064, partly present)]
Step 1: Sedoheptulose 7-phosphate <=> D-glycero-beta-D-manno-Heptose 7-phosphate (R05645, EC 5.3.1.28). Catalysed by D-sedoheptulose 7-phosphate isomerase: GPICK_05275.
Step 2: D-glycero-beta-D-manno-Heptose 7-phosphate => D-glycero-beta-D-manno-Heptose 1,7-bisphosphate. ATP + D-glycero-beta-D-manno-Heptose 7-phosphate <=> ADP + D-glycero-beta-D-manno-Heptose 1,7-bisphosphate (R05646, EC 2.7.1.167). Catalysed by D-beta-D-heptose 7-phosphate kinase / D-beta-D-heptose 1-phosphate adenosyltransferase: GPICK_05285.
Step 3: D-glycero-beta-D-manno-Heptose 1,7-bisphosphate => D-glycero-beta-D-manno-Heptose 1-phosphate. D-glycero-beta-D-manno-Heptose 1,7-bisphosphate + H2O <=> D-glycero-beta-D-manno-Heptose 1-phosphate + Orthophosphate (R05647, EC 3.1.3.82). Catalysed by D-glycero-D-manno-heptose 1,7-bisphosphate phosphatase: GPICK_05290.
Step 4: D-glycero-beta-D-manno-Heptose 1-phosphate => ADP-D-glycero-beta-D-manno-heptose. ATP + D-glycero-beta-D-manno-Heptose 1-phosphate <=> Diphosphate + ADP-D-glycero-beta-D-manno-heptose (R05644, EC 2.7.7.70). Catalysed by D-beta-D-heptose 7-phosphate kinase / D-beta-D-heptose 1-phosphate adenosyltransferase: GPICK_05285.
Step 5: ADP-D-glycero-beta-D-manno-heptose => ADP-L-glycero-beta-D-manno-heptose. Reaction R05176. No gene is listed for this step.

[UDP-Glc biosynthesis, Glc => UDP-Glc (module M00549, partly present)]
Step 1: alpha-D-Glucose => alpha-D-Glucose 6-phosphate. ATP + alpha-D-Glucose <=> ADP + alpha-D-Glucose 6-phosphate (R01786, EC 2.7.1.2). Catalysed by glucokinase: GPICK_08090.
Step 2: alpha-D-Glucose 6-phosphate => D-Glucose 1-phosphate. Reaction R00959. No gene is listed for this step.
Step 3: D-Glucose 1-phosphate => UDP-glucose. UTP + D-Glucose 1-phosphate <=> Diphosphate + UDP-glucose (R00289, EC 2.7.7.9). Catalysed by UTP--glucose-1-phosphate uridylyltransferase: GPICK_11930.

[GDP-DDmanHep biosynthesis, sedoheptulose-7P => GDP-DDmanHep (module M01028, partly present)]
Step 1: Sedoheptulose 7-phosphate <=> D-glycero-alpha-D-manno-Heptose 7-phosphate (R09769, EC 5.3.1.28). Catalysed by D-sedoheptulose 7-phosphate isomerase: GPICK_05275.
Step 2: D-glycero-alpha-D-manno-Heptose 7-phosphate => D-glycero-alpha-D-manno-Heptose 1,7-bisphosphate. Reaction R09770. No gene is listed for this step.
Step 3: D-glycero-alpha-D-manno-Heptose 1,7-bisphosphate => D-glycero-alpha-D-manno-Heptose 1-phosphate. D-glycero-alpha-D-manno-Heptose 1,7-bisphosphate + H2O <=> D-glycero-alpha-D-manno-Heptose 1-phosphate + Orthophosphate (R09771, EC 3.1.3.83). Catalysed by D-glycero-D-manno-heptose 1,7-bisphosphate phosphatase: GPICK_05290.
Step 4: D-glycero-alpha-D-manno-Heptose 1-phosphate => GDP-D-glycero-alpha-D-manno-heptose. Reaction R09772. No gene is listed for this step.

[CDP-Abe biosynthesis, Glc-1P => CDP-Abe (module M01030, partly present)]
Step 1: D-Glucose 1-phosphate => CDP-glucose. CTP + D-Glucose 1-phosphate <=> Diphosphate + CDP-glucose (R00956, EC 2.7.7.33). Catalysed by glucose-1-phosphate cytidylyltransferase: GPICK_13275.
Step 2: CDP-glucose => CDP-4-dehydro-6-deoxy-D-glucose. CDP-glucose <=> CDP-4-dehydro-6-deoxy-D-glucose + H2O (R02426, EC 4.2.1.45). Catalysed by CDP-glucose 4,6-dehydratase: GPICK_13270.
Step 3: CDP-4-dehydro-6-deoxy-D-glucose => CDP-4-dehydro-3,6-dideoxy-D-glucose. Reaction R03391 or R03392. No gene is listed for this step.
Step 4: CDP-4-dehydro-3,6-dideoxy-D-glucose => CDP-abequose. Reaction R08711. No gene is listed for this step.

[UDP-GalNAcA biosynthesis, UDP-GlcNAc => UDP-GalNAcA (module M01036, partly present)]
Step 1: UDP-N-acetyl-alpha-D-glucosamine => UDP-N-acetyl-2-amino-2-deoxy-D-glucuronate. UDP-N-acetyl-alpha-D-glucosamine + 2 NAD+ + H2O <=> UDP-N-acetyl-2-amino-2-deoxy-D-glucuronate + 2 NADH + 2 H+ (R00421, EC 1.1.1.136). Catalysed by UDP-N-acetyl-D-glucosamine/UDP-N-acetyl-D-galactosamine dehydrogenase: GPICK_07645, GPICK_08970.
Step 2: UDP-N-acetyl-2-amino-2-deoxy-D-glucuronate <=> UDP-N-acetyl-D-galactosaminuronic acid. Reaction R08706. No gene is listed for this step.
Step 3: From the substrate of step 1: UDP-N-acetyl-alpha-D-glucosamine <=> UDP-N-acetyl-D-galactosamine. Reaction R00418. No gene is listed for this step.
Step 4: UDP-N-acetyl-D-galactosamine => UDP-N-acetyl-D-galactosaminuronic acid. UDP-N-acetyl-D-galactosamine + 2 NAD+ + H2O <=> UDP-N-acetyl-D-galactosaminuronic acid + 2 NADH + 2 H+ (R06894, EC 1.1.1.-). Catalysed by UDP-N-acetyl-D-glucosamine/UDP-N-acetyl-D-galactosamine dehydrogenase: GPICK_07645, GPICK_08970.

[Further reactions]
  UDP-glucuronate => UDP-D-xylose. UDP-glucuronate <=> UDP-D-xylose + CO2 (R01384, EC 4.1.1.35). Catalysed by UDP-glucuronate decarboxylase: GPICK_06560.
  alpha-D-Galactose 1-phosphate => UDP-alpha-D-galactose. UDP-glucose + alpha-D-Galactose 1-phosphate <=> D-Glucose 1-phosphate + UDP-alpha-D-galactose (R00955, EC 2.7.7.12). Catalysed by UDPglucose--hexose-1-phosphate uridylyltransferase: GPICK_14555.
  UDP-N-acetyl-alpha-D-glucosamine <=> UDP-N-acetyl-D-mannosamine (R00420, EC 5.1.3.14). Catalysed by UDP-N-acetylglucosamine 2-epimerase (non-hydrolysing): GPICK_07735.
  alpha-D-Glucose 6-phosphate <=> D-Fructose 6-phosphate (R13199, EC 5.3.1.9). Catalysed by glucose-6-phosphate isomerase: pgi (GPICK_05635).

[Modules complete in this genome]
  CMP-KDO biosynthesis, ribulose-5P => CMP-KDO (M00063)
  dTDP-L-Rha biosynthesis, Glc-1P => dTDP-L-Rha (M00793)
  UDP-L-FucNAc biosynthesis, UDP-GlcNAc => UDP-L-FucNAc (M00923)
  UDP-GlcNAc biosynthesis, prokaryotes, Fru-6P => UDP-GlcNAc (M00909)
  UDP-MurNAc biosynthesis, Fru-6P => UDP-MurNAc (M00995)
  GDP-L-Fuc biosynthesis, GDP-Man => GDP-L-Fuc (M01016)
  UDP-GlcA/GalA biosynthesis, UDP-Glc => UDP-GlcA => UDP-GalA (M00999)
  UDP-Galf biosynthesis, UDP-Glc => UDP-Galf (M01004)
  GDP-Man biosynthesis, Fru-6P => GDP-Man (M01000)
